AGORA 1.03 Megamonas hypermegale ART12/1: Glycolysis/gluconeogenesis
Organism: Megamonas hypermegale ART12/1
30 reactions and 36 genes.

- H2O + Salicin 6-phosphate -> 2-(Hydroxymethyl)phenol + D-Glucose 6-phosphate in the cytosol. 6-phospho-beta-glucosidase (EC 3.2.1.86), encoded by 657316.3.peg.1864 and 657316.3.peg.1865.
- D-Glucose 6-phosphate <-> beta-D-glucose 6-phosphate in the cytosol. alpha-D-Glucose 6-phosphate ketol-isomerase (EC 5.1.3.15, 5.3.1.9), encoded by 657316.3.peg.1535 and 657316.3.peg.1536.
- beta-D-glucose 6-phosphate <-> D-Fructose 6-phosphate in the cytosol. beta-D-Glucose 6-phosphate ketol-isomerase (EC 5.3.1.9), encoded by 657316.3.peg.1535 and 657316.3.peg.1536.
- ATP + D-Fructose 6-phosphate -> ADP + D-Fructose 1,6-bisphosphate + H+ in the cytosol. Phosphofructokinase (EC 2.7.1.11), encoded by 657316.3.peg.1835 or 657316.3.peg.346.
- D-Fructose 1,6-bisphosphate <-> Dihydroxyacetone phosphate + Glyceraldehyde 3-phosphate in the cytosol. Fructose-Bisphosphate Aldolase (EC 4.1.2.13), encoded by 657316.3.peg.1511 or 657316.3.peg.1785 or (657316.3.peg.2335 and 657316.3.peg.2336) or 657316.3.peg.407.
- Dihydroxyacetone phosphate <-> Glyceraldehyde 3-phosphate in the cytosol. Triose-Phosphate Isomerase (EC 5.3.1.1), encoded by 657316.3.peg.1784 or 657316.3.peg.2625.
- Glyceraldehyde 3-phosphate + NAD+ + phosphate <-> 3-Phospho-D-glyceroyl phosphate + H+ + NADH in the cytosol. Glyceraldehyde-3-Phosphate Dehydrogenase (EC 1.2.1.12, 1.2.1.59), encoded by 657316.3.peg.2622.
- 3-Phospho-D-glyceroyl phosphate + H2O -> 3-Phospho-D-glycerate + H+ + phosphate in the cytosol. Acylphosphatase (EC 3.6.1.7), encoded by 657316.3.peg.753.
- 3-Phospho-D-glycerate + ATP <-> 3-Phospho-D-glyceroyl phosphate + ADP in the cytosol. Phosphoglycerate Kinase (EC 2.7.2.3), encoded by 657316.3.peg.2623 and 657316.3.peg.2624.
- D-Glycerate 2-phosphate <-> 3-Phospho-D-glycerate in the cytosol. Phosphoglycerate Mutase (EC 5.4.2.1, 5.4.2.11, 5.4.2.12), encoded by 657316.3.peg.2006 or 657316.3.peg.2626.
- D-Fructose 1,6-bisphosphate + H2O -> D-Fructose 6-phosphate + phosphate in the cytosol. Fructose-Bisphosphatase (EC 3.1.3.11), encoded by 657316.3.peg.2109 and 657316.3.peg.2110 and 657316.3.peg.2111.
- D-Glucose 6-phosphate <-> D-Fructose 6-phosphate in the cytosol. Glucose-6-Phosphate Isomerase (EC 5.3.1.9), encoded by 657316.3.peg.1535 and 657316.3.peg.1536.
- D-Glucose 1-phosphate <-> D-Glucose 6-phosphate in the cytosol. Phosphoglucomutase (EC 5.4.2.2, 5.4.2.5, 5.4.2.8), no gene assigned.
- H2O + Salicin 6-phosphate -> 2-(Hydroxymethyl)phenol + beta-D-glucose 6-phosphate in the cytosol. Salicin 6 phosphate glucohydrolase, encoded by 657316.3.peg.1864 and 657316.3.peg.1865.
- Arbutin 6-phosphate + H2O -> D-Glucose 6-phosphate + Hydroquinone in the cytosol. Arbutin 6-phosphate glucohydrolase (EC 3.2.1.86), encoded by 657316.3.peg.1864 and 657316.3.peg.1865.
- Arbutin 6-phosphate + H2O -> beta-D-glucose 6-phosphate + Hydroquinone in the cytosol. Arbutin 6-phosphate glucohydrolase, encoded by 657316.3.peg.1864 and 657316.3.peg.1865.
- acetate + ATP + CoA -> Acetyl-CoA + AMP + Diphosphate in the cytosol. Acetyl Coenzyme A Synthetase (EC 6.2.1.1), encoded by 657316.3.peg.2349 or 657316.3.peg.2350.
- S-Acetyldihydrolipoamide + CoA <-> Acetyl-CoA + dihydrolipoamide in the cytosol. pyruvate dehydrogenase (dihydrolipoamide) reversible (EC 2.3.1.12, 2.3.1.168), no gene assigned.
- dihydrolipoamide + NAD+ -> H+ + lipoamide + NADH in the cytosol. pyruvate dehydrogenase (dihydrolipoamide dehydrogenase), encoded by 657316.3.peg.2758.
- H+ + lipoamide + pyruvate -> S-Acetyldihydrolipoamide + CO2 in the cytosol. pyruvate dehydrogenase (lipoamide) (EC 1.2.4.1), no gene assigned.
- ethanol + NAD+ <-> acetaldehyde + H+ + NADH in the cytosol. alcohol dehydrogenase (ethanol) (EC 1.1.1.1, 1.1.1.71), encoded by 657316.3.peg.406.
- 6-Phospho-beta-D-glucosyl-(1,4)-D-glucose + H2O -> D-Glucose 6-phosphate + D-glucose in the cytosol. 6-phospho-beta-glucosidase, encoded by 657316.3.peg.1864 and 657316.3.peg.1865.
- beta D-glucose <-> D-glucose in the cytosol. aldose 1-epimerase (glucose), reversible, encoded by 657316.3.peg.2690.
- ATP + D-glucose -> ADP + D-Glucose 6-phosphate + H+ in the cytosol. Hexokinase (D-Glucose:ATP) (EC 2.7.1.1, 2.7.1.2), no gene assigned.
- D-Glycerate 2-phosphate <-> H2O + Phosphoenolpyruvate in the cytosol. Enolase (EC 4.2.1.11), encoded by 657316.3.peg.2630.
- ADP + H+ + Phosphoenolpyruvate -> ATP + pyruvate in the cytosol. Pyruvate Kinase (EC 2.7.1.40), encoded by 657316.3.peg.2629.
- (S)-lactate + NAD+ <-> H+ + NADH + pyruvate in the cytosol. L-Lactate Dehydrogenase (EC 1.1.1.27), encoded by (657316.3.peg.1587 and 657316.3.peg.1588) or 657316.3.peg.2028 or 657316.3.peg.907.
- ATP + D-Fructose 1-phosphate -> ADP + D-Fructose 1,6-bisphosphate + H+ in the cytosol. fructose-1-phosphate kinase (EC 2.7.1.56), encoded by 657316.3.peg.450.
- ATP + D-Glucose 1-phosphate + H+ -> ADP alpha-D-glucoside(2-) + Diphosphate in the cytosol. glucose-1-phosphate adenylyltransferase (EC 2.7.7.27), encoded by 657316.3.peg.20 and 657316.3.peg.21.
- ATP + D-Tagatose 6-phosphate -> ADP + H+ + D-Tagatose 1,6-biphosphate in the cytosol. Phosphofructokinase (EC 2.7.1.11, 2.7.1.144, 2.7.1.56), encoded by 657316.3.peg.1835 or 657316.3.peg.346 or 657316.3.peg.450.

Genes: 657316.3.peg.1864, 657316.3.peg.1865, 657316.3.peg.2349, 657316.3.peg.2350, 657316.3.peg.753, 657316.3.peg.406, 657316.3.peg.2630, 657316.3.peg.1511, 657316.3.peg.1785, 657316.3.peg.2335, 657316.3.peg.2336, 657316.3.peg.407, 657316.3.peg.2109, 657316.3.peg.2110, 657316.3.peg.2111, 657316.3.peg.450, 657316.3.peg.1535, 657316.3.peg.1536, 657316.3.peg.2690, 657316.3.peg.2622, 657316.3.peg.20, 657316.3.peg.21, 657316.3.peg.1587, 657316.3.peg.1588, 657316.3.peg.2028, 657316.3.peg.907, 657316.3.peg.2758, 657316.3.peg.1835, 657316.3.peg.346, 657316.3.peg.2623, 657316.3.peg.2624, 657316.3.peg.2006, 657316.3.peg.2626, 657316.3.peg.2629, 657316.3.peg.1784, 657316.3.peg.2625